Fructose and mannose metabolism in Eubacterium ventriosum ATCC 27560
Subsystem of AGORA 1.03 Eubacterium ventriosum ATCC 27560, a genome-scale metabolic model of Eubacterium ventriosum ATCC 27560. It holds 6 reactions and 6 genes.

- D-Fructose 1-phosphate <=> Dihydroxyacetone phosphate + D-Glyceraldehyde in the cytosol. D-Fructose 1-Phosphate D-Glyceraldehyde-3-Phosphate-Lyase (EC 4.1.2.13), encoded by 411463.4.peg.2073.
- L-Rhamnulose 1-phosphate <=> Dihydroxyacetone phosphate + (S)-lactaldehyde in the cytosol. Rhamnulose-1-phosphate aldolase (EC 4.1.2.19), encoded by 411463.4.peg.2198.
- ATP + D-Fructose => ADP + D-Fructose 6-phosphate + H+ in the cytosol. Hexokinase (D-Fructose:ATP) (EC 2.7.1.1, 2.7.1.4), encoded by 411463.4.peg.1251.
- D-Mannose 6-phosphate <=> D-Fructose 6-phosphate in the cytosol. Mannose-6-Phosphate Isomerase (EC 5.3.1.8), encoded by 411463.4.peg.1440.
- L-Rhamnose <=> L-Rhamnulose in the cytosol. L-rhamnose isomerase (EC 5.3.1.14), encoded by 411463.4.peg.2199.
- ATP + L-Rhamnulose => ADP + H+ + L-Rhamnulose 1-phosphate in the cytosol. rhamnulokinase (EC 2.7.1.5), encoded by 411463.4.peg.2200.

Genes: 411463.4.peg.2073, 411463.4.peg.1251, 411463.4.peg.1440, 411463.4.peg.2199, 411463.4.peg.2200, 411463.4.peg.2198